# Cardiolipin Biosynthesis CL(15:0/17:0/18:0/a-21:0) (SMP0204944)

Organism: Homo sapiens
Category: Metabolic

## Description
Cardiolipin (CL) is an important component of the inner mitochondrial membrane where it constitutes about 20% of the total lipid composition. It is essential for the optimal function of numerous enzymes that are involved in mitochondrial energy metabolism (Wikipedia). Cardiolipin biosynthesis occurs mainly in the mitochondria, but there also exists an alternative synthesis route for CDP-diacylglycerol that takes place in the endoplasmic reticulum. This second route may supplement this pathway. All membrane-localized enzymes are coloured dark green in the image. First, dihydroxyacetone phosphate (or glycerone phosphate) from glycolysis is used by the cytosolic enzyme glycerol-3-phosphate dehydrogenase [NAD(+)] to synthesize sn-glycerol 3-phosphate. Second, the mitochondrial outer membrane enzyme glycerol-3-phosphate acyltransferase esterifies an acyl-group to the sn-1 position of sn-glycerol 3-phosphate to form 1-acyl-sn-glycerol 3-phosphate (lysophosphatidic acid or LPA). Third, the enzyme 1-acyl-sn-glycerol-3-phosphate acyltransferase converts LPA into phosphatidic acid (PA or 1,2-diacyl-sn-glycerol 3-phosphate) by esterifying an acyl-group to the sn-2 position of the glycerol backbone. PA is then transferred to the inner mitochondrial membrane to continue cardiolipin synthesis. Fourth, magnesium-dependent phosphatidate cytidylyltransferase catalyzes the conversion of PA into CDP-diacylglycerol. Fifth, CDP-diacylglycerol--glycerol-3-phosphate 3-phosphatidyltransferase synthesizes phosphatidylglycerophosphate (PGP). Sixth, phosphatidylglycerophosphatase and protein-tyrosine phosphatase dephosphorylates PGP to form phosphatidylglycerol (PG). Last, cardiolipin synthase catalyzes the synthesis of cardiolipin by transferring a phosphatidyl group from a second CDP-diacylglycerol to PG. It requires a divalent metal cation cofactor.

## References
PMID 16678169, PMID 21173190, PMID 22409430, PMID 18238778, PMID 24549054, PMID 7772607, PMID 14702039, PMID 17974005